A KEGG organism pathway
Organism: Burkholderia humptydooensis 2002721687 (Prokaryotes > Bacteria > Betaproteobacteria > Burkholderia)
Genes are placed on KEGG's reference pathway by orthology. The organism may not use every step.

## Genes
BW21_2387: outer membrane usher family protein [K07347]
BW21_2630: outer membrane efflux family protein [K12340]
BW21_555: outer membrane efflux family protein [K12340]
BW21_5769: outer membrane efflux family protein [K12340]

This pathway is Pertussis - Burkholderia humptydooensis 2002721687.
KEGG pathway bul05133
Class: Human Diseases > Infectious disease: bacterial
